Pentose phosphate pathway in Limosilactobacillus reuteri
Subsystem of Lactobacillus reuteri strain KLR3006 (Tjmoutinho/Lactobacillus), a genome-scale metabolic model of Limosilactobacillus reuteri. It holds 17 reactions and 20 genes.
The model file names no subsystems; reactions are grouped by the subsystem or pathway that their identifiers have in BiGG, VMH, KEGG or MetaCyc, so a group may be only a fragment of its pathway.

- ATP + D-Ribose <-> ADP + H+ + ribose-5-phosphate in the cytosol. ATP:D-ribose 5-phosphotransferase (EC 2.7.1.15), encoded by 1598_._307_._peg_._2234 or 1598_._307_._peg_._2272.
- ATP + ribose-5-phosphate <-> AMP + H+ + PRPP in the cytosol. ATP:D-ribose-5-phosphate diphosphotransferase (EC 2.7.6.1), encoded by 1598_._307_._peg_._1490 or 1598_._307_._peg_._91.
- Ribose 1-phosphate <-> ribose-5-phosphate in the cytosol. D-Ribose 1,5-phosphomutase (EC 5.4.2.2, 5.4.2.7), encoded by (1598_._307_._peg_._1539 or 1598_._307_._peg_._2215) or 1598_._307_._peg_._1244.
- ATP + 2-keto-3-deoxygluconate <-> ADP + H+ + 2-Keto-3-deoxy-6-phosphogluconate in the cytosol. ATP:2-dehydro-3-deoxy-D-gluconate 6-phosphotransferase (EC 2.7.1.178, 2.7.1.45), encoded by 1598_._307_._peg_._2041 or 1598_._307_._peg_._791.
- 2-Keto-3-deoxy-6-phosphogluconate <-> Pyruvate + Glyceraldehyde3-phosphate in the cytosol. 2-dehydro-3-deoxy-D-gluconate-6-phosphate D-glyceraldehyde-3-phosphate-lyase (EC 4.1.2.-, 4.1.2.14), encoded by 1598_._307_._peg_._903 and 1598_._307_._peg_._903.
- deoxyribose-5-phosphate <-> Acetaldehyde + Glyceraldehyde3-phosphate in the cytosol. 2-deoxy-D-ribose-5-phosphate acetaldehyde-lyase (D-glyceraldehyde-3-phosphate-forming) (EC 4.1.2.4), encoded by 1598_._307_._peg_._1540.
- Glyceraldehyde3-phosphate + Sedoheptulose7-phosphate -> ribose-5-phosphate + D-Xylulose5-phosphate in the cytosol. Sedoheptulose-7-phosphate:D-glyceraldehyde-3-phosphate glycolaldehyde transferase (EC 2.2.1.1), no gene assigned.
- D-Ribulose5-phosphate <-> D-Xylulose5-phosphate in the cytosol. D-Ribulose-5-phosphate 3-epimerase (EC 5.1.3.1), encoded by 1598_._307_._peg_._719 or 1598_._307_._peg_._549.
- Phosphate + D-Xylulose5-phosphate -> H2O + Glyceraldehyde3-phosphate + Acetylphosphate in the cytosol. D-Xylulose 5-phosphate D-glyceraldehyde-3-phosphate-lyase (adding phosphate; acetyl-phosphate-forming) (EC 4.1.2.22, 4.1.2.9), encoded by 1598_._307_._peg_._1812.
- ATP + Glycerate <-> ADP + H+ + 2-Phospho-D-glycerate in the cytosol. ATP:(R)-glycerate 2-phosphotransferase (EC 2.7.1.-, 2.7.1.165, 2.7.1.31), encoded by 1598_._307_._peg_._901.
- deoxyribose-1-phosphate <-> deoxyribose-5-phosphate in the cytosol. 2-Deoxy-D-ribose 1-phosphate 1,5-phosphomutase (EC 5.4.2.7), encoded by 1598_._307_._peg_._1539 or 1598_._307_._peg_._2215.
- ADP + H+ + deoxyribose-5-phosphate <-> ATP + Thyminose in the cytosol. Deoxyribokinase (EC 2.7.1.15), encoded by 1598_._307_._peg_._2234 or 1598_._307_._peg_._2272.
- ATP + GLCN <-> ADP + H+ + 6-Phospho-D-gluconate in the cytosol. ATP:D-Gluconate 6-phosphotransferase (EC 2.7.1.12), encoded by (1598_._307_._peg_._2115 or 1598_._307_._peg_._2118) or (1598_._307_._peg_._2115 or 1598_._307_._peg_._2118).
- NADP + 6-Phospho-D-gluconate -> NADPH + CO2 + D-Ribulose5-phosphate in the cytosol. 6-Phospho-D-gluconate:NADP+ 2-oxidoreductase (decarboxylating) (EC 1.1.1.351, 1.1.1.44), encoded by 1598_._307_._peg_._1684.
- D-Ribulose5-phosphate -> ribose-5-phosphate in the cytosol. D-ribose-5-phosphate aldose-ketose-isomerase (EC 5.3.1.6), no gene assigned.
- NADP + beta-D-Glucose 6-phosphate <-> NADPH + H+ + 6-phospho-D-glucono-1-5-lactone in the cytosol. beta-D-Glucose-6-phosphate:NADP+ 1-oxoreductase (EC 1.1.1.49), encoded by 1598_._307_._peg_._1685.
- H2O + 6-phospho-D-glucono-1-5-lactone -> H+ + 6-Phospho-D-gluconate in the cytosol. 6-Phospho-D-glucono-1,5-lactone lactonohydrolase (EC 3.1.1.31), encoded by 1598_._307_._peg_._59.

Genes: 1598_._307_._peg_._903, 1598_._307_._peg_._2234, 1598_._307_._peg_._2272, 1598_._307_._peg_._2041, 1598_._307_._peg_._791, 1598_._307_._peg_._719, 1598_._307_._peg_._549, 1598_._307_._peg_._901, 1598_._307_._peg_._59, 1598_._307_._peg_._1539, 1598_._307_._peg_._2215, 1598_._307_._peg_._1540, 1598_._307_._peg_._1490, 1598_._307_._peg_._91, 1598_._307_._peg_._1684, 1598_._307_._peg_._1812, 1598_._307_._peg_._2115, 1598_._307_._peg_._2118, 1598_._307_._peg_._1685, 1598_._307_._peg_._1244